One subsystem of AGORA2 Escherichia coli DEC3E, a genome-scale metabolic model of Escherichia coli DEC3E, version 2.01: 10 reactions and 7 genes.

- N-Acetyl-D-galactosaminyl-1,4-beta-N-acetylneuraminyl-2,3-alpha-D- galactosyl-1,4-beta-D-glucosylceramide + Water ⇌ N-acetylneuraminate + GA2 in the cytosol. N-Acetyl-D-galactosaminyl-(N-acetylneuraminyl)-D-galactosyl-D-glucosylceramide Hydrolase, encoded by WP_000871478.1.
- beta-D-Galactosyl-1,4-beta-D-glucosylceramide + N-acetylneuraminate ⇌ alpha-N-acetylneuraminosyl-(2->3)-beta-D-galactosyl-(1->4)-beta-D-glucosylceramide(1-) + Water in the cytosol. (N-Acetylneuraminyl)-D-galactosyl-D-glucosylceramide hydrolase, encoded by WP_000871478.1.
- beta-D-Galactosyl-1,4-beta-D-glucosylceramide + Water ⇌ D-Galactose + D-glucosyl-N-acylsphingosine in the cytosol. beta-D-Galactosyl-1,4-beta-D-glucosylceramide galactohydrolase, encoded by BC54_RS22745 or WP_000177947.1.
- beta-D-Galactosyl-1,4-beta-D-glucosylceramide + Water ⇌ beta D-Galactose + D-glucosyl-N-acylsphingosine in the cytosol. beta-D-Galactosyl-1,4-beta-D-glucosylceramide galactohydrolase, encoded by WP_000177947.1 or BC54_RS22745.
- N-acetylneuraminosyl-D-galactosyl-N-acetyl-D-galactosaminyl-(N-acetylneuraminosyl)-D-galactosyl-D-glucosylceramide dianion + Water → N-acetylneuraminate + ganglioside GM1 in the cytosol. Sialidase, Cytosol (Neu2), encoded by WP_000871478.1.
- proton + Palmitoyl-CoA (n-C16:0CoA) + L-serine → (2S)-1-hydroxy-3-oxooctadecan-2-aminium + Carbon dioxide + Coenzyme A in the cytosol. Serine C-Palmitoyltransferase (EC 2.3.1.50), encoded by WP_000184851.1. KEGG R01281; MetaNetX MNXR104347.
- N-methylethanolaminium phosphate(1-) + S-Adenosyl-L-methionine ⇌ Phosphodimethylethanolamine + S-Adenosyl-L-homocysteine + 2 proton in the cytosol. S-Adenosyl-L-Methionine:Methylethanolamine Phosphate N-Methyltransferase (EC 2.1.1.103), encoded by WP_000139116.1. KEGG R06868; MetaNetX MNXR105385.
- Phosphodimethylethanolamine + S-Adenosyl-L-methionine ⇌ S-Adenosyl-L-homocysteine + choline phosphate(1-) in the cytosol. S-Adenosyl-L-Methionine:Phosphodimethylethanolamine N-Methyltransferase (EC 2.1.1.103), encoded by WP_000139116.1. KEGG R06869; MetaNetX MNXR105386.
- Water + sphingomyelin betaine → choline phosphate(1-) + N-acylsphingosine + proton in the cytosol. Sphingomyelin Phosphodiesterase (EC 3.1.4.12), encoded by BC54_RS01090.
- N-acylsphingosine + Phosphatidylcholine → diglyceride + sphingomyelin betaine in the cytosol. Sphingomyelin Synthase (Homo Sapiens), encoded by WP_000461646.1. MetaNetX MNXR104453.

Genes: WP_000871478.1, BC54_RS22745, WP_000177947.1, BC54_RS01090, WP_000184851.1, WP_000461646.1, WP_000139116.1

Subsystem: Sphingolipid metabolism